dTDP-3-acetamido-3,6-dideoxy-alpha-D-glucose biosynthesis in an organism or community that the file does not name
Subsystem of AOryzifermentans (Anna-cell/mimeco), a genome-scale metabolic model of an organism or community that the file does not name. It holds 3 reactions and 3 genes.

1. dTTP:alpha-D-glucose-1-phosphate thymidylyltransferase (rxn01675_c0), EC 2.7.7.24
   Glucose-1-phosphate + TTP <=> PPi + dTDPglucose  (cytosol)
   Genes: WP_035353063.1
   KEGG R02328; MetaNetX MNXR99846

2. dTDPglucose 4,6-hydro-lyase (rxn01997_c0), EC 4.2.1.46
   dTDPglucose => H2O + dTDP-4-oxo-6-deoxy-D-glucose  (cytosol)
   Genes: WP_089179792.1
   KEGG R06513; MetaNetX MNXR104761

3. dTDP-3-amino-3,6-dideoxy-alpha-D-glucopyranose:2-oxoglutarate aminotransferase (rxn04285_c0), EC 2.6.1.89
   L-Glutamate + dTDP-3-oxo-6-deoxy-D-glucose <=> 2-Oxoglutarate + dTDP-3-amino-3,6-dideoxy-D-glucose  (cytosol)
   Genes: WP_089178362.1
   KEGG R06423; MetaNetX MNXR110239